A KEGG organism pathway
Organism: Chlamydia trachomatis L3/404/LN (Prokaryotes > Bacteria > Chlamydiota > Chlamydia)
Genes are placed on KEGG's reference pathway by orthology. The organism may not use every step.

## Genes
L3404_00537: preprotein translocase subunit SecY [K03076]
L3404_00326: preprotein translocase subunit SecE [K03073]
L3404_00364: preprotein translocase subunit SecG [K03075]
L3404_00468: bifunctional preprotein translocase subunit SecD/SecF [K12257]
L3404_00785: preprotein translocase subunit YajC [K03210]
L3404_00256: putative inner membrane protein translocase component YidC [K03217]
L3404_00740: preprotein translocase subunit SecA [K03070; EC 7.4.2.8]
L3404_00027: signal recognition particle protein [K03106; EC 3.6.5.4]
L3404_00872: signal recognition particle-docking protein FtsY [K03110]
L3404_00022: signal peptidase I [K03100; EC 3.4.21.89]
L3404_00423: lipoprotein signal peptidase [K03101; EC 3.4.23.36]

The pathway described above: Protein export - Chlamydia trachomatis L3/404/LN
KEGG pathway ctrn03060
Class: Genetic Information Processing > Folding, sorting and degradation

The protein export is the active transport of proteins from the cytoplasm to the exterior of the cell, or to the periplasmic compartment in Gram-negative bacteria. The sec dependent pathway is the general protein export system that transports newly synthesized proteins into or across the cell membrane. The translocation channel is formed from a conserved trimeric membrane protein complex, called the Sec61/SecY complex. The twin-arginine translocation (Tat) pathway is another protein transport system that transports folded proteins in bacteria, archaea, and chloroplasts. Many Tat systems comprise three functionally different membrane proteins, TatA, TatB, and TatC, but TatA and TatE seem to have overlapping functions, with TatA having by far the more important role.
